One subsystem of Model Exported from COBRA Toolbox (CarolinSchulte/bacteroid-metabolism), a genome-scale metabolic model of an organism or community that the file does not name: 17 reactions and 17 genes.

reaction | equation | compartment | EC | gene rule | PMID
L-O-Phosphoserine phosphohydrolase | H2O + phosphoserine → Phosphate + L-Serine | cytosol_0 | 3.1.3.3 | RL_RS16745 | -
serine hydroxymethyltransferase- SHMT | H2O + Glycine + 5-10-Methylenetetrahydrofolate ⇌ L-Serine + Tetrahydrofolate | cytosol_0 | 2.1.2.1 | RL_RS08395 | -
serine O-acetyltransferase | Acetyl-CoA + L-Serine → CoA + O-Acetyl-L-serine | cytosol_0 | 2.3.1.30 | RL_RS11450 | -
S-aminomethyldihydrolipoylprotein:(6S)-tetrahydrofolate | Tetrahydrofolate + S-Aminomethyldihydrolipoylprotein → NH3 + 5-10-Methylenetetrahydrofolate + Dihydrolipolprotein | cytosol_0 | 2.1.2.10 | RL_RS13255 | -
dihydrolipoylprotein:NAD+ oxidoreductase | NAD + Dihydrolipolprotein ⇌ NADH + H+ + Lipoylprotein | cytosol_0 | 1.8.1.4 | RL_RS11630 and RL_RS22840 | -
glycine:lipoylprotein oxidoreductase (decarboxylating and | Glycine + H+ + Lipoylprotein → CO2 + S-Aminomethyldihydrolipoylprotein | cytosol_0 | 1.4.4.2 | RL_RS13265 | -
3-phospho-glycerate dehydrogenase | NAD + 3-Phosphoglycerate ⇌ NADH + H+ + 3-Phosphonooxypyruvate | cytosol_0 | 1.1.1.95 | RL_RS20430 | -
phosphoserine aminotransferase | 2-Oxoglutarate + phosphoserine ⇌ L-Glutamate + 3-Phosphonooxypyruvate | cytosol_0 | 2.6.1.52 | RL_RS20435 | -
homoserine dehydrogenase | NAD + L-Homoserine ⇌ NADH + H+ + L-Aspartate4-semialdehyde | cytosol_0 | 1.1.1.3 | RL_RS10880 | -
homoserine kinase | ATP + L-Homoserine → ADP + H+ + O-Phospho-L-homoserine | cytosol_0 | 2.7.1.39 | RL_RS05355 | -
threonine synthase | H2O + O-Phospho-L-homoserine → Phosphate + L-Threonine | cytosol_0 | 4.2.3.1 | RL_RS05510 | -
L-Threonine acetaldehyde-lyase | L-Threonine ⇌ Glycine + Acetaldehyde | cytosol_0 | 4.1.2.5 | RL_RS21085 | -
Succinyl-CoA:glycine C-succinyl-transferase(decarboxylating) | Acetyl-CoA + Glycine ⇌ CoA + L-2-Amino-acetoacetate | cytosol_0 | 2.3.1.29 | RL_RS17545 | -
L-Threonine:NAD+ oxidoreductase | NAD + L-Threonine ⇌ NADH + H+ + L-2-Amino-acetoacetate | cytosol_0 | 1.1.1.103 | RL_RS17540 | -
L-2-amino-3-oxobutanoate decarboxylation (spontaneous) | H+ + L-2-Amino-acetoacetate → CO2 + Aminoacetone | cytosol_0 | 1.1.1.381 | none (spontaneous) | -
Aminoacetone:oxygen oxidoreductase(deaminating)(flavin-containing) | H2O + O2 + Aminoacetone → NH3 + H2O2 + 2-Oxopropanal | cytosol_0 | 1.4.3.21 | RL_RS15680 | -
threonine dehydratase | L-Threonine → NH3 + 2-Oxobutyrate | cytosol_0 | 4.3.1.19 | RL_RS20910 | -

Subsystem: Glycine, serine, threonine metabolism